A KEGG organism pathway
Organism: Acetobacter pasteurianus IFO 3283-12 (Prokaryotes > Bacteria > Alphaproteobacteria > Acetobacter)
Projected from a reference pathway through KEGG orthologs, so not all of it need apply to this organism.
Only part of this genome's gene assignments is listed here.

Reaction sequence 1:
1) Pyruvate => (S)-2-Acetolactate. (S)-2-Acetolactate + CO2 <=> 2 Pyruvate (R00226, EC 2.2.1.6). Catalysed by acetolactate synthase I/II/III large subunit: APA12_03810, APA12_19270; acetolactate synthase I/III small subunit: APA12_19260.
2) (S)-2-Acetolactate <=> 3-Hydroxy-3-methyl-2-oxobutanoic acid (R05071, EC 1.1.1.86). Catalysed by ketol-acid reductoisomerase: APA12_19250.
3) 3-Hydroxy-3-methyl-2-oxobutanoic acid => (R)-2,3-Dihydroxy-3-methylbutanoate. (R)-2,3-Dihydroxy-3-methylbutanoate + NADP+ <=> 3-Hydroxy-3-methyl-2-oxobutanoic acid + NADPH + H+ (R04440, EC 1.1.1.86). Catalysed by ketol-acid reductoisomerase: APA12_19250.
  Alternative to steps 2-3: (S)-2-Acetolactate => (R)-2,3-Dihydroxy-3-methylbutanoate. (R)-2,3-Dihydroxy-3-methylbutanoate + NADP+ <=> (S)-2-Acetolactate + NADPH + H+ (R04439, EC 1.1.1.86). Catalysed by ketol-acid reductoisomerase: APA12_19250.
4) (R)-2,3-Dihydroxy-3-methylbutanoate => 3-Methyl-2-oxobutanoic acid. (R)-2,3-Dihydroxy-3-methylbutanoate <=> 3-Methyl-2-oxobutanoic acid + H2O (R04441, EC 4.2.1.9). Catalysed by dihydroxy-acid dehydratase: APA12_24800.
5) 3-Methyl-2-oxobutanoic acid <=> L-Valine. L-Valine + 2-Oxoglutarate <=> 3-Methyl-2-oxobutanoic acid + L-Glutamate (R01214, EC 2.6.1.42). Catalysed by branched-chain amino acid aminotransferase: APA12_19460, APA12_21420.
6) New starting compound: 2-Oxobutanoate => (S)-2-Aceto-2-hydroxybutanoate. Pyruvate + 2-Oxobutanoate <=> (S)-2-Aceto-2-hydroxybutanoate + CO2 (R08648, EC 2.2.1.6). Catalysed by acetolactate synthase I/II/III large subunit: APA12_03810, APA12_19270; acetolactate synthase I/III small subunit: APA12_19260.
7) (S)-2-Aceto-2-hydroxybutanoate <=> (R)-3-Hydroxy-3-methyl-2-oxopentanoate (R05069, EC 1.1.1.86). Catalysed by ketol-acid reductoisomerase: APA12_19250.
8) (R)-3-Hydroxy-3-methyl-2-oxopentanoate => (R)-2,3-Dihydroxy-3-methylpentanoate. (R)-2,3-Dihydroxy-3-methylpentanoate + NADP+ <=> (R)-3-Hydroxy-3-methyl-2-oxopentanoate + NADPH + H+ (R05068, EC 1.1.1.86). Catalysed by ketol-acid reductoisomerase: APA12_19250.
9) (R)-2,3-Dihydroxy-3-methylpentanoate => (S)-3-Methyl-2-oxopentanoic acid. (R)-2,3-Dihydroxy-3-methylpentanoate <=> (S)-3-Methyl-2-oxopentanoic acid + H2O (R05070, EC 4.2.1.9). Catalysed by dihydroxy-acid dehydratase: APA12_24800.
10) (S)-3-Methyl-2-oxopentanoic acid <=> L-Isoleucine. L-Isoleucine + 2-Oxoglutarate <=> (S)-3-Methyl-2-oxopentanoic acid + L-Glutamate (R02199, EC 2.6.1.42). Catalysed by branched-chain amino acid aminotransferase: APA12_19460, APA12_21420.

Reaction sequence 2:
1) Oxaloacetate + Acetyl-CoA => Citrate. Citrate + CoA <=> Acetyl-CoA + H2O + Oxaloacetate (R00351, EC 2.3.3.1, 2.3.3.5). Catalysed by citrate synthase: APA12_10670; 2-methylcitrate synthase: APA12_03600.
2) Citrate => Isocitrate. Citrate <=> cis-Aconitate + H2O (R01325, EC 4.2.1.3). Catalysed by aconitate hydratase: APA12_25120. Then: Isocitrate <=> cis-Aconitate + H2O (R01900, EC 4.2.1.3). Catalysed by aconitate hydratase: APA12_25120. Alternatively: Citrate <=> Isocitrate (R01324, EC 4.2.1.3). Catalysed by aconitate hydratase: APA12_25120.
3) Isocitrate => 2-Oxoglutarate. Isocitrate + NADP+ <=> Oxalosuccinate + NADPH + H+ (R01899, EC 1.1.1.42). Catalysed by isocitrate dehydrogenase: APA12_06250. Then: Oxalosuccinate <=> 2-Oxoglutarate + CO2 (R00268, EC 1.1.1.42). Catalysed by isocitrate dehydrogenase: APA12_06250. Alternatively: Isocitrate + NADP+ <=> 2-Oxoglutarate + CO2 + NADPH + H+ (R00267, EC 1.1.1.42). Catalysed by isocitrate dehydrogenase: APA12_06250. Alternatively: Isocitrate + NAD+ <=> 2-Oxoglutarate + CO2 + NADH + H+ (R00709, EC 1.1.1.41). Catalysed by isocitrate dehydrogenase (NAD+): APA12_10420.

Reaction sequence 3:
1) L-Glutamate => N-Acetyl-L-glutamate. Acetyl-CoA + L-Glutamate <=> CoA + N-Acetyl-L-glutamate (R00259, EC 2.3.1.1). Catalysed by glutamate N-acetyltransferase / amino-acid N-acetyltransferase: argJ (APA12_26310).
2) N-Acetyl-L-glutamate => N-Acetyl-L-glutamate 5-phosphate. ATP + N-Acetyl-L-glutamate <=> ADP + N-Acetyl-L-glutamate 5-phosphate (R02649, EC 2.7.2.8). Catalysed by acetylglutamate kinase: APA12_06680.
3) N-Acetyl-L-glutamate 5-phosphate => N-Acetyl-L-glutamate 5-semialdehyde. N-Acetyl-L-glutamate 5-semialdehyde + Orthophosphate + NADP+ <=> N-Acetyl-L-glutamate 5-phosphate + NADPH + H+ (R03443, EC 1.2.1.38). Catalysed by N-acetyl-gamma-glutamyl-phosphate reductase: APA12_03310.
4) N-Acetyl-L-glutamate 5-semialdehyde => N-Acetylornithine. N-Acetylornithine + 2-Oxoglutarate <=> N-Acetyl-L-glutamate 5-semialdehyde + L-Glutamate (R02283, EC 2.6.1.11). Catalysed by acetylornithine/N-succinyldiaminopimelate aminotransferase: APA12_07300.
5) N-Acetylornithine => L-Ornithine. N-Acetylornithine + H2O <=> Acetate + L-Ornithine (R00669, EC 3.5.1.16). Catalysed by acetylornithine deacetylase: argE (APA12_41960). Alternatively: N-Acetylornithine + L-Glutamate <=> L-Ornithine + N-Acetyl-L-glutamate (R02282, EC 2.3.1.35). Catalysed by glutamate N-acetyltransferase / amino-acid N-acetyltransferase: argJ.

Reaction sequence 4:
1) 3-Methyl-2-oxobutanoic acid + Acetyl-CoA => alpha-Isopropylmalate. alpha-Isopropylmalate + CoA <=> Acetyl-CoA + 3-Methyl-2-oxobutanoic acid + H2O (R01213, EC 2.3.3.13). Catalysed by 2-isopropylmalate synthase: APA12_00770.
2) alpha-Isopropylmalate => (2R,3S)-3-Isopropylmalate. alpha-Isopropylmalate <=> 2-Isopropylmaleate + H2O (R03968, EC 4.2.1.33). Catalysed by 3-isopropylmalate/(R)-2-methylmalate dehydratase large subunit: APA12_17130; 3-isopropylmalate/(R)-2-methylmalate dehydratase small subunit: APA12_17120. Then: (2R,3S)-3-Isopropylmalate <=> 2-Isopropylmaleate + H2O (R04001, EC 4.2.1.33). Catalysed by 3-isopropylmalate/(R)-2-methylmalate dehydratase large subunit: APA12_17130; 3-isopropylmalate/(R)-2-methylmalate dehydratase small subunit: APA12_17120.
3) (2R,3S)-3-Isopropylmalate => 4-Methyl-2-oxopentanoate. (2R,3S)-3-Isopropylmalate + NAD+ <=> (2S)-2-Isopropyl-3-oxosuccinate + NADH + H+ (R04426, EC 1.1.1.85). Catalysed by 3-isopropylmalate dehydrogenase: APA12_17110. Then: 4-Methyl-2-oxopentanoate + CO2 <=> (2S)-2-Isopropyl-3-oxosuccinate (R01652). Non-enzymatic.

Reaction sequence 5:
1) Pyruvate + Thiamin diphosphate => 2-(alpha-Hydroxyethyl)thiamine diphosphate. Pyruvate + Thiamin diphosphate <=> 2-(alpha-Hydroxyethyl)thiamine diphosphate + CO2 (R00014, EC 1.2.4.1, 2.2.1.6). Catalysed by pyruvate dehydrogenase E1 component subunit alpha: APA12_12180; pyruvate dehydrogenase E1 component subunit beta: APA12_12170; acetolactate synthase I/II/III large subunit: APA12_03810, APA12_19270; acetolactate synthase I/III small subunit: APA12_19260.
2) 2-(alpha-Hydroxyethyl)thiamine diphosphate + Enzyme N6-(lipoyl)lysine <=> [Dihydrolipoyllysine-residue acetyltransferase] S-acetyldihydrolipoyllysine + Thiamin diphosphate (R03270, EC 1.2.4.1). Catalysed by pyruvate dehydrogenase E1 component subunit alpha: APA12_12180; pyruvate dehydrogenase E1 component subunit beta: APA12_12170.
3) [Dihydrolipoyllysine-residue acetyltransferase] S-acetyldihydrolipoyllysine => Acetyl-CoA + Enzyme N6-(dihydrolipoyl)lysine. Acetyl-CoA + Enzyme N6-(dihydrolipoyl)lysine <=> CoA + [Dihydrolipoyllysine-residue acetyltransferase] S-acetyldihydrolipoyllysine (R02569, EC 2.3.1.12). Catalysed by pyruvate dehydrogenase E2 component (dihydrolipoyllysine-residue acetyltransferase): APA12_05960, APA12_12160.
  Alternative to steps 1-3: Pyruvate => Acetyl-CoA. Pyruvate + CoA + NAD+ <=> Acetyl-CoA + CO2 + NADH + H+ (R00209, EC 1.2.1.104). Catalysed by pyruvate dehydrogenase E1 component subunit alpha: APA12_12180; pyruvate dehydrogenase E1 component subunit beta: APA12_12170; dihydrolipoyl dehydrogenase: APA12_07680, APA12_12150; pyruvate dehydrogenase E2 component (dihydrolipoyllysine-residue acetyltransferase): APA12_05960, APA12_12160. Alternatively: 2 Reduced ferredoxin + Acetyl-CoA + CO2 + 2 H+ <=> 2 Oxidized ferredoxin + Pyruvate + CoA (R01196, EC 1.2.7.1). Catalysed by pyruvate-ferredoxin/flavodoxin oxidoreductase: APA12_14730. Alternatively: Pyruvate + CoA + Oxidized flavodoxin <=> Acetyl-CoA + CO2 + Reduced flavodoxin (R10866, EC 1.2.8.1). Catalysed by pyruvate-ferredoxin/flavodoxin oxidoreductase: APA12_14730.
4) Enzyme N6-(dihydrolipoyl)lysine => Enzyme N6-(lipoyl)lysine. Enzyme N6-(dihydrolipoyl)lysine + NAD+ <=> Enzyme N6-(lipoyl)lysine + NADH + H+ (R07618, EC 1.8.1.4). Catalysed by dihydrolipoyl dehydrogenase: APA12_07680, APA12_12150.

Reaction sequence 6 (genes listed for only part of it):
1) Pyruvate => (R)-2-Methylmalate. Reaction R07399.
2) (R)-2-Methylmalate => 2-Methylmaleate. (R)-2-Methylmalate <=> 2-Methylmaleate + H2O (R03896, EC 4.2.1.35). Catalysed by 3-isopropylmalate/(R)-2-methylmalate dehydratase large subunit: APA12_17130; 3-isopropylmalate/(R)-2-methylmalate dehydratase small subunit: APA12_17120.
3) 2-Methylmaleate => D-erythro-3-Methylmalate. 2-Methylmaleate + H2O <=> D-erythro-3-Methylmalate (R03898, EC 4.2.1.35). Catalysed by 3-isopropylmalate/(R)-2-methylmalate dehydratase large subunit: APA12_17130; 3-isopropylmalate/(R)-2-methylmalate dehydratase small subunit: APA12_17120.
4) D-erythro-3-Methylmalate => 2-Oxobutanoate. 2-Oxobutanoate + CO2 + NADH + H+ <=> D-erythro-3-Methylmalate + NAD+ (R00994, EC 1.1.1.85). Catalysed by 3-isopropylmalate dehydrogenase: APA12_17110.

Further reactions:
  L-Aspartate => 4-Phospho-L-aspartate. ATP + L-Aspartate <=> ADP + 4-Phospho-L-aspartate (R00480, EC 2.7.2.4). Catalysed by aspartate kinase: APA12_11270.
  4-Phospho-L-aspartate => L-Aspartate 4-semialdehyde. L-Aspartate 4-semialdehyde + Orthophosphate + NADP+ <=> 4-Phospho-L-aspartate + NADPH + H+ (R02291, EC 1.2.1.11). Catalysed by aspartate-semialdehyde dehydrogenase: APA12_00300.
  Links 2-Oxoglutarate + L-Phenylalanine and L-Glutamate + Phenylpyruvate. L-Phenylalanine + 2-Oxoglutarate <=> Phenylpyruvate + L-Glutamate (R00694, EC 2.6.1.1). Catalysed by aspartate aminotransferase: APA12_19530, APA12_19540, APA12_20750.
  Links 2-Oxoglutarate + L-Tyrosine and L-Glutamate + 3-(4-Hydroxyphenyl)pyruvate. L-Tyrosine + 2-Oxoglutarate <=> 3-(4-Hydroxyphenyl)pyruvate + L-Glutamate (R00734, EC 2.6.1.1). Catalysed by aspartate aminotransferase: APA12_19530, APA12_19540, APA12_20750.
  2-Oxoglutarate => Succinyl-CoA. 2-Oxoglutarate + CoA + NAD+ <=> Succinyl-CoA + CO2 + NADH + H+ (R08549, EC 1.2.1.105). Catalysed by 2-oxoglutarate dehydrogenase E1 component: APA12_07660; dihydrolipoyl dehydrogenase: APA12_07680, APA12_12150; 2-oxoglutarate dehydrogenase E2 component (dihydrolipoamide succinyltransferase): APA12_07670.
  2-Oxoadipate => Glutaryl-CoA. 2-Oxoadipate + CoA + NAD+ <=> Glutaryl-CoA + CO2 + NADH + H+ (R01933, EC 1.2.1.-). Catalysed by dihydrolipoyl dehydrogenase: APA12_07680, APA12_12150; 2-oxoglutarate dehydrogenase E2 component (dihydrolipoamide succinyltransferase): APA12_07670.
  (S)-2-Acetolactate => (R)-Acetoin. (S)-2-Acetolactate <=> (R)-Acetoin + CO2 (R02948, EC 4.1.1.5). Catalysed by acetolactate decarboxylase: aldC (APA12_03800).
  3-Methyl-2-oxobutanoic acid => 2-Methylpropanoyl-CoA. 3-Methyl-2-oxobutanoic acid + CoA + NAD+ <=> 2-Methylpropanoyl-CoA + CO2 + NADH + H+ (R01210, EC 1.2.1.25). Catalysed by dihydrolipoyl dehydrogenase: APA12_07680, APA12_12150.
  2-Oxobutanoate <=> (S)-2-Aminobutanoate. (S)-2-Aminobutanoate + 2-Oxoglutarate <=> 2-Oxobutanoate + L-Glutamate (R10991, EC 2.6.1.42). Catalysed by branched-chain amino acid aminotransferase: APA12_19460, APA12_21420.
  (S)-3-Methyl-2-oxopentanoic acid => (S)-2-Methylbutanoyl-CoA. (S)-3-Methyl-2-oxopentanoic acid + CoA + NAD+ <=> (S)-2-Methylbutanoyl-CoA + CO2 + NADH + H+ (R03171, EC 1.2.1.25). Catalysed by dihydrolipoyl dehydrogenase: APA12_07680, APA12_12150.
  Oxaloacetate <=> L-Aspartate. L-Aspartate + 2-Oxoglutarate <=> Oxaloacetate + L-Glutamate (R00355, EC 2.6.1.1). Catalysed by aspartate aminotransferase: APA12_19530, APA12_19540, APA12_20750.
  alpha-Isopropylmalate => (2R,3S)-3-Isopropylmalate. (2R,3S)-3-Isopropylmalate <=> alpha-Isopropylmalate (R10170, EC 4.2.1.33). Catalysed by 3-isopropylmalate/(R)-2-methylmalate dehydratase large subunit: APA12_17130; 3-isopropylmalate/(R)-2-methylmalate dehydratase small subunit: APA12_17120.
  (2R,3S)-3-Isopropylmalate => 4-Methyl-2-oxopentanoate. (2R,3S)-3-Isopropylmalate + NAD+ <=> 4-Methyl-2-oxopentanoate + CO2 + NADH + H+ (R10052, EC 1.1.1.85). Catalysed by 3-isopropylmalate dehydrogenase: APA12_17110.
  4-Methyl-2-oxopentanoate <=> L-Leucine. L-Leucine + 2-Oxoglutarate <=> 4-Methyl-2-oxopentanoate + L-Glutamate (R01090, EC 2.6.1.42). Catalysed by branched-chain amino acid aminotransferase: APA12_19460, APA12_21420.
  4-Methyl-2-oxopentanoate => 3-Methylbutanoyl-CoA. 4-Methyl-2-oxopentanoate + CoA + NAD+ <=> 3-Methylbutanoyl-CoA + CO2 + NADH + H+ (R01651, EC 1.2.1.25). Catalysed by dihydrolipoyl dehydrogenase: APA12_07680, APA12_12150.
  2-(2'-Methylthio)ethylmalic acid <=> 3-(2'-Methylthio)ethylmalic acid (R08620, EC 4.2.1.170). Catalysed by 3-isopropylmalate/(R)-2-methylmalate dehydratase large subunit: APA12_17130.
  Links 2-Oxo-5-methylthiopentanoic acid and Homomethionine. 2-Oxo-5-methylthiopentanoic acid + L-Amino acid <=> Homomethionine + 2-Oxo acid (R08622, EC 2.6.1.-). Catalysed by branched-chain amino acid aminotransferase: APA12_19460, APA12_21420.
  2-(3'-Methylthio)propylmalic acid <=> 3-(3'-Methylthio)propylmalic acid (R08624, EC 4.2.1.170). Catalysed by 3-isopropylmalate/(R)-2-methylmalate dehydratase large subunit: APA12_17130.
  Links 2-Oxo-6-methylthiohexanoic acid and Dihomomethionine. 2-Oxo-6-methylthiohexanoic acid + L-Amino acid <=> Dihomomethionine + 2-Oxo acid (R08626, EC 2.6.1.-). Catalysed by branched-chain amino acid aminotransferase: APA12_19460, APA12_21420.
  2-(4'-Methylthio)butylmalic acid <=> 3-(4'-Methylthio)butylmalic acid (R08628, EC 4.2.1.170). Catalysed by 3-isopropylmalate/(R)-2-methylmalate dehydratase large subunit: APA12_17130.
  2-(5'-Methylthio)pentylmalic acid <=> 3-(5'-Methylthio)pentylmalic acid (R08634, EC 4.2.1.170). Catalysed by 3-isopropylmalate/(R)-2-methylmalate dehydratase large subunit: APA12_17130.
  2-(6'-Methylthio)hexylmalic acid <=> 3-(6'-Methylthio)hexylmalic acid (R08641, EC 4.2.1.170). Catalysed by 3-isopropylmalate/(R)-2-methylmalate dehydratase large subunit: APA12_17130.
  2-(7'-Methylthio)heptylmalic acid <=> 3-(7'-Methylthio)heptylmalic acid (R08645, EC 4.2.1.170). Catalysed by 3-isopropylmalate/(R)-2-methylmalate dehydratase large subunit: APA12_17130.

Name of this pathway: 2-Oxocarboxylic acid metabolism - Acetobacter pasteurianus IFO 3283-12
KEGG pathway apg01210
Class: Pathway map

Modules complete in this genome:
  Valine/isoleucine biosynthesis, pyruvate => valine / 2-oxobutanoate => isoleucine (M00019)
  Ornithine biosynthesis, glutamate => ornithine (M00028)
  Citrate cycle, first carbon oxidation, oxaloacetate => 2-oxoglutarate (M00010)
  Citrate cycle, second carbon oxidation, 2-oxoglutarate => oxaloacetate (M00011)
  Leucine biosynthesis, 2-oxoisovalerate => 2-oxoisocaproate (M00432)
  Pyruvate oxidation, pyruvate => acetyl-CoA (M00307)
